Pathway: Vibrio cholerae infection - Pseudoalteromonas maricaloris SCSIO 43202
KEGG pathway pfli05110
Organism: Pseudoalteromonas maricaloris SCSIO 43202 (Prokaryotes > Bacteria > other Gammaproteobacteria > Pseudoalteromonas)
Projected from a reference pathway through KEGG orthologs, so not all of it need apply to this organism.
Class: Human Diseases > Infectious disease: bacterial

[Genes]
* CTT31_18695: metalloprotease [K08604; EC 3.4.24.25]
* CTT31_20005: peptidase [K08604; EC 3.4.24.25]
